SRR9275565.asm1 (Gibbons-Lab/2021_microbiome_course_data), a genome-scale metabolic model of an organism or community that the file does not name: subsystems with one or two reactions
The model file names no subsystems; reactions are grouped by the subsystem or pathway that their identifiers have in BiGG, VMH, KEGG or MetaCyc, so a group may be only a fragment of its pathway.

- 2-Dehydropantoate ⇌ 3-Methyl-2-oxobutanoate + Formaldehyde in the cytosol. 2-dehydropantoate formaldehyde-lyase (3-methyl-2-oxobutanoate-forming) (EC 2.1.2.11, 4.1.2.12), encoded by k141_668_157.
- Beta-Alanine + ATP + (R)-Pantoate → AMP + H+ + (R)-Pantothenate + Diphosphate in the cytosol. Pantoate---beta-alanine ligase (EC 6.3.2.1), encoded by k141_755_26.
Subsystem: Pantothenate and CoA biosynthesis

- 2-Oxoglutarate + H+ + Isochorismate ⇌ 2-Succinyl-6-hydroxy-2,4-cyclohexadiene-1-carboxylate + CO2 + Pyruvate in the cytosol. 2 succinyl 6 hydroxy 2 4 cyclohexadiene 1 carboxylate synthase (EC 2.2.1.9, 2.5.1.64, 4.1.1.71, 4.1.3.-, 4.2.99.20), encoded by k141_1250_1.
- All-trans-Heptaprenyl diphosphate + Isopentenyl diphosphate → All-trans-Octaprenyl diphosphate + Diphosphate in the cytosol. R05611, encoded by k141_676_198.
Subsystem: Ubiquinone and other terpenoid-quinone biosynthesis

- Coenzyme A + 3-Oxoadipyl-CoA → Acetyl-CoA + Succinyl-CoA in the cytosol. 3-oxoadipyl-CoA thiolase (EC 2.3.1.16, 2.3.1.174), no gene assigned.
- 4-Carboxymuconolactone + H+ → 5-Oxo-4,5-dihydrofuran-2-acetate + CO2 in the cytosol. 4 carboxymuconolactone decarboxylase (EC 4.1.1.44), encoded by k141_582_73.
Subsystem: Benzoate degradation

- 4-Hydroxy-benzyl alcohol + Nicotinamide adenine dinucleotide ⇌ 4-Hydroxybenzaldehyde + H+ + Nicotinamide adenine dinucleotide - reduced in the cytosol. 4 hydroxy benzyl alcohol dehydrogenase, no gene assigned.
Subsystem: Cofactor and Prosthetic Group Biosynthesis, Thiamine Metabolism

- Alpha-L-Arabinan (3 subunits) + 2 H2O → 3 L-Arabinose in the extracellular space. Alpha-N-arabinofuranosidase, encoded by k141_726_25.
Subsystem: Pentose and glucuronate interconversions

- N-Acetyl-D-glucosamine 6-phosphate ⇌ N-Acetyl-D-glucosamine 1-phosphate in the cytosol. Phosphoacetylglucosamine mutase (EC 5.4.2.3), no gene assigned.
Subsystem: Aminosugars metabolism

- R Acetoin + Coenzyme A + Nicotinamide adenine dinucleotide → Acetaldehyde + Acetyl-CoA + H+ + Nicotinamide adenine dinucleotide - reduced in the cytosol. Acetoin dehydrogenase, encoded by k141_752_30.
Subsystem: Alternate Carbon, Butanediol Metabolism

- Adenosyl cobinamide + H2O ⇌ Adenosyl-cobyric acid + 1-Aminopropan-2-ol in the cytosol. MNXR85327 (EC 3.5.1.90), no gene assigned.
Subsystem: Vitamins & Cofactor Biosynthesis

- 2-Aminoethylphosphonate + Pyruvate → Phosphonoacetaldehyde + L-Alanine + H+ in the cytosol. 2 aminoethylphosphonate pyruvate transaminase (EC 2.6.1.37), encoded by k141_1194_112.
- Phosphonoacetaldehyde + H2O → Acetaldehyde + Phosphate in the cytosol. Phosphonoacetaldehyde hydrolase (EC 3.11.1.1), encoded by k141_1194_111 or k141_1194_112.
Subsystem: aminophosphonate metabolism

- 2-Aminoethylphosphonate + Pyruvate ⇌ L-Alanine + Phosphonoacetaldehyde + H+ in the cytosol. 2 aminoethylphosphonate pyruvate transaminase, encoded by k141_1194_112.
- H2O + Phosphonoacetaldehyde → Acetaldehyde + Phosphate in the cytosol. Phosphonoacetaldehyde hydrolase, encoded by k141_1194_111.
Subsystem: Phosphonate and phosphinate metabolism

- 5-amino-1-(5-phospho-D-ribosyl)imidazole + H2O → 4-Amino-5-hydroxymethyl-2-methylpyrimidine + Glycolaldehyde + 0.5 O2 + Phosphate in the cytosol. 4 amino 5 hydroxymethyl 2 methylpyrimidine synthetase, encoded by k141_656_30.
- Dethiobiotin + 2 Sulfur → Biotin + Hydrogen sulfide in the cytosol. Biotin synthase (EC 2.8.1.6), encoded by k141_772_12.
Subsystem: Coenzymes and prosthetic groups

- O Acetyl L homoserine + Hydrogen sulfide → Acetate + L-Homocysteine + H+ in the cytosol. O-aceytlhomoserine thiol lyase, encoded by k141_388_30.
Subsystem: Amino acid metabolism: Cysteine and Methionine metabolism

- 5-amino-1-(5-phospho-D-ribosyl)imidazole + ATP + CO2 + H2O → 5-amino-1-(5-phospho-D-ribosyl)imidazole-4-carboxylate + ADP + 2 H+ + Phosphate in the cytosol. Phosphoribosylaminoimidazole carboxylase  ATP dependent, encoded by k141_1147_147.
- ATP + Glycine + 5-Phospho-beta-D-ribosylamine ⇌ ADP + N1-(5-Phospho-D-ribosyl)glycinamide + H+ + Phosphate in the cytosol. Phosphoribosylamine---glycine ligase (EC 6.3.4.13), encoded by k141_1085_78.
Subsystem: Purine metabolism (De novo)

- 5-amino-1-(5-phospho-D-ribosyl)imidazole + CO2 ⇌ 5-amino-1-(5-phospho-D-ribosyl)imidazole-4-carboxylate + H+ in the cytosol. Phosphoribosylaminoimidazole carboxylase (EC 4.1.1.21), encoded by k141_1147_147 or (k141_1147_147 and k141_668_152).
Subsystem: IMP Biosynthesis

- D-Glyceraldehyde + H+ + Nicotinamide adenine dinucleotide phosphate - reduced ⇌ Glycerol + Nicotinamide adenine dinucleotide phosphate in the cytosol. Alcohol dehydrogenase  glycerol  NADP (EC 1.1.1.2, 1.1.1.21, 1.1.1.372, 1.1.1.72), encoded by k141_350_14 or k141_369_21.
Subsystem: Glycerolipid metabolism

- H+ + Nicotinamide adenine dinucleotide - reduced + Propanal ⇌ Nicotinamide adenine dinucleotide + 1-Propanol in the cytosol. Alcohol dehydrogenase Propanal (EC 1.1.1.1, 1.1.1.2, 1.1.1.202, 1.1.1.21, 1.1.1.51), encoded by k141_350_14.
Subsystem: 1 2 Propanediol Catabolism

- 2-Demethylmenaquinone 8 + S-Adenosyl-L-methionine + H+ → S-Adenosyl-L-homocysteine + Menaquinol 8 in the cytosol. S-adenosylmethione:2-demthylmenaquinone methyltransferase (menaquinone 8), encoded by k141_336_125.
Subsystem: Ubiquinone Biosynthesis

- Chorismate + Ammonium → Anthranilate + H2O + H+ + Pyruvate in the cytosol. Anthranilate synthase 2 (EC 4.1.3.27), encoded by k141_668_231 or k141_668_232 or (k141_668_231 and k141_668_232).
- Nicotinamide adenine dinucleotide phosphate + Quinate ⇌ 3-Dehydroquinate + H+ + Nicotinamide adenine dinucleotide phosphate - reduced in the cytosol. Quinate dehydrogenase  NADP, encoded by k141_336_123.
Subsystem: Phenylalanine, tyrosine and tryptophan biosynthesis

- L-Carnosine + H2O → Beta-Alanine + L-Histidine in the cytosol. Nalpha-(beta-alanyl)-L-histidine hydrolase IR, encoded by k141_388_90 or k141_534_2.
- Beta-Alanine + Pyruvate ⇌ L-Alanine + Malonate semialdehyde in the cytosol. B alanine pyruvate aminotransferase (EC 2.6.1.18), encoded by k141_772_12.
Subsystem: beta-Alanine metabolism

- L-Arginine [extracellular space] + Ornithine [cytosol] ⇌ L-Arginine [cytosol] + Ornithine [extracellular space]. Arginine/ornithine antiporter, encoded by k141_534_100.
Subsystem: ARG transport

- L-Aspartate + H+ → L-Alanine + CO2 in the cytosol. Aspartate 4-decarboxylase (EC 4.1.1.12), encoded by k141_726_108.
- Pyruvate + L-Serine → L-Alanine + Hydroxypyruvate in the cytosol. Serine-pyruvate aminotransferase (EC 2.6.1.51), encoded by k141_582_19.
Subsystem: Alanine, aspartate and glutamate metabolism

- Cellobiose + H2O → 2 D-Glucose in the periplasm. Beta glucosidase  periplasmic, encoded by k141_350_145.
Subsystem: Cell Envelope Biosynthesis, Cellulose Metabolism

- 3-Ureidoisobutyrate + H2O + 2 H+ → L-3-Amino-isobutanoate + CO2 + Ammonium in the cytosol. Beta ureidopropionase, no gene assigned.
Subsystem: Alternate Carbon and Nitrogen source, Nucleotide Metabolism

- Cellobiose + Phosphate ⇌ D-Glucose 1-phosphate + D-Glucose in the cytosol. Cellobiose phosphorylase (EC 2.4.1.20), encoded by k141_369_22.
Subsystem: Cellulose Metabolism

- Choline + Flavin adenine dinucleotide oxidized → Betaine aldehyde + Flavin adenine dinucleotide reduced in the cytosol. Choline dehydrogenase  FAD dependent (EC 1.1.99.1), encoded by k141_726_100.
Subsystem: Other function

- 2 Ferricytochrome c C42H52FeN8O6S2 [cytosol] + Reduced pyrroloquinoline-quinone [periplasm] → 2 Ferrocytochrome c C42H53FeN8O6S2 [cytosol] + Pyrroloquinoline-quinone [periplasm]. Cytochrome c reductase  pqq dependent, no gene assigned.
- H2O + Phenethylamine + Pyrroloquinoline-quinone → Ammonium + Phenylacetaldehyde + Reduced pyrroloquinoline-quinone in the periplasm. Phenethylamine pqq  oxidoreductase  deaminating, encoded by k141_93_8.
Subsystem: Aromatic Compounds Degradation, Phenylacetyl CoA Catabolom

- Flavin adenine dinucleotide oxidized + H2O + D-Methionine → 2-keto-4-methylthiobutyrate + Flavin adenine dinucleotide reduced + Ammonium in the cytosol. D Amino acid dehydrogenase  D met, no gene assigned.
Subsystem: Alternate Carbon and Nitrogen source, D Amino acids Metabolism

- L-2,4-Diaminobutanoate + 2-Oxoglutarate + H+ ⇌ L-Aspartate 4-semialdehyde + L-Glutamate in the cytosol. DABA aminotransferase, no gene assigned.
Subsystem: Alternate Carbon and Nitrogen source, Ectoine Metabolism

- Nicotinamide adenine dinucleotide - reduced + Orotate + H+ → (S)-Dihydroorotate + Nicotinamide adenine dinucleotide in the cytosol. Dihydoorotic acid dehydrogenase (EC 1.3.1.14), encoded by k141_668_120.
Subsystem: Pyrimidine Biosynthesis

- 2,3-diketo-5-methylthio-1-phosphopentane + H2O → 1,2-Dihydroxy-5-(methylthio)pent-1-en-3-one + Phosphate in the cytosol. Enolase-phosphatase E1 (EC 3.1.3.77), no gene assigned.
Subsystem: Methionine Salvage

- Flavin adenine dinucleotide reduced + Menaquinone 8 → Flavin adenine dinucleotide oxidized + Menaquinol 8 in the cytosol. Menaquinone:FAD oxidoreductase, encoded by k141_388_179 or (k141_388_178 and k141_388_179).
Subsystem: Energy Metabolism

- Flavin mononucleotide reduced C17H21N4O9P + O2 + Taurine → Aminoacetaldehyde C2H5NO + FMN C17H19N4O9P + H2O + H+ + Sulfite in the cytosol. FMN dependent monooxygenase  taurine, no gene assigned.
Subsystem: Phosphate and sulfur

- Farnesyl diphosphate + Isopentenyl diphosphate → Geranylgeranyl diphosphate + Diphosphate in the cytosol. Farnesyltranstransferase (EC 2.5.1.29), encoded by k141_350_37 or k141_676_198 or k141_894_83.
Subsystem: Cholesterol metabolism

- Adenosyl cobinamide + GTP ⇌ Adenosyl cobinamide phosphate + GDP + H+ in the cytosol. GDOCBIK, encoded by k141_889_23.
Subsystem: Vitamin B12 and protoheme metabolism

- Beta-1,3/1,4-glucan (Barley, n=4, Glc beta1->3,4 Glc) + 3 H2O → 4 D-Glucose in the cytosol. Glucan hydrolysis by beta-1,4- and beta-1,3 glucosidase, encoded by k141_336_154 or k141_350_109.
- Beta-1,3/1,4-glucan (Barley, n=6, Glc beta1->3,4 Glc) + 5 H2O → 6 D-Glucose in the cytosol. Glucan hydrolysis by beta-1,4- and beta-1,3 glucosidase, encoded by k141_336_154 or k141_350_109.
Subsystem: Glucan Metabolism

- 4-Aminobutanoate [cytosol] + L-Glutamate [extracellular space] ⇌ 4-Aminobutanoate [extracellular space] + L-Glutamate [cytosol]. 4-aminobutyrate/glutamate antiport, no gene assigned.
Subsystem: Putative Transporters

- Glyoxylate + H+ + Nicotinamide adenine dinucleotide - reduced + Ammonium → Glycine + H2O + Nicotinamide adenine dinucleotide in the cytosol. Gylcine dehydrogenase (deamidating), encoded by k141_772_49.
Subsystem: Photorespiration/Glyoxylate Degredation

- Glycylglycine + H2O → 2 Glycine in the cytosol. Hydrolysis of glycylycine for uptake, no gene assigned.
Subsystem: Alternate Carbon and Nitrogen source, Dipeptide Metabolism

- (R)-S-Lactoylglutathione ⇌ Reduced glutathione + Methylglyoxal in the cytosol. Glyoxalase I; Ni-dependent (EC 4.4.1.5), encoded by k141_712_11.
Subsystem: Calvin cycle/Pentose phosphate pathway

- 2 Reduced glutathione + Hydrogen peroxide → Oxidized glutathione + 2 H2O in the cytosol. Glutathione peridoxase (EC 1.11.1.9), encoded by k141_676_160.
Subsystem: Glutathione metabolism

- 2 H+ + Hydroxylamine + Nicotinamide adenine dinucleotide - reduced ⇌ H2O + Nicotinamide adenine dinucleotide + Ammonium in the cytosol. Hydroxylamine reductase (EC 1.7.1.10, 1.7.99.1), encoded by k141_712_38.
- Nitrate + Reduced thioredoxin → H2O + Nitrite + Oxidized thioredoxin in the cytosol. NTRARz, encoded by k141_676_160.
Subsystem: Nitrite metabolism

- All trans Hexaprenyl diphosphate + Isopentenyl diphosphate → All-trans-Heptaprenyl diphosphate + Diphosphate in the cytosol. Trans-hexaprenyltranstransferase (EC 2.5.1.-), encoded by k141_676_198.
Subsystem: Teichoic acid biosynthesis

- Mercaptopyruvate + Sulfite → Pyruvate + Thiosulfate in the cytosol. 3-Mercaptopyruvate:Cyanide Sulfurtransferase, no gene assigned.
Subsystem: Sulfite metabolism

- Isocitrate + Nicotinamide adenine dinucleotide ⇌ 2-Oxoglutarate + CO2 + Nicotinamide adenine dinucleotide - reduced in the cytosol. Isocitrate dehydrogenase (NAD) (EC 1.1.1.286, 1.1.1.41), encoded by k141_894_74.
Subsystem: Citrate cycle (TCA cycle)

- Acetyl-CoA + 20 H+ + 7 Malonyl CoA + 14 Nicotinamide adenine dinucleotide phosphate - reduced → 7 CO2 + 8 Coenzyme A + 6 H2O + Hexadecanoate (n-C16:0) + 14 Nicotinamide adenine dinucleotide phosphate in the cytosol. B-ketoacyl synthetase (palmitate, n-C16:0) (EC 2.3.1.41, 2.3.1.85), encoded by (k141_676_106 and k141_843_36) or (k141_462_49 and k141_656_35 and k141_676_106) or (k141_336_114 and k141_462_49 and k141_656_35 and k141_676_106 and k141_843_36).
Subsystem: Fatty acid elongation

- H+ [extracellular space] + Potassium [cytosol] → H+ [cytosol] + Potassium [extracellular space]. Potassium transport out via proton antiport, encoded by k141_336_15.
- Zinc [extracellular space] → Zinc [cytosol]. Cation Diffusion Facilitator (Cdf) Tcdb:2.A.4.2.3, encoded by k141_1085_71 or k141_350_195 or k141_388_65.
Subsystem: Channel-type facilitator

- D-Lactate + Menaquinone 6 → Menaquinol 6 + Pyruvate in the cytosol. LDH D1, encoded by k141_350_102.
- 3 H+ [cytosol] + Menaquinone 6 [cytosol] + Nicotinamide adenine dinucleotide phosphate - reduced [cytosol] → 2 H+ [extracellular space] + Menaquinol 6 [cytosol] + Nicotinamide adenine dinucleotide phosphate [cytosol]. NDH 1, encoded by k141_245_1 and k141_336_13 and k141_336_15 and k141_336_19 and k141_336_21 and k141_336_22.
Subsystem: Respiratory chain

- H2O + Laminaribiose → 2 D-Glucose in the cytosol. Laminaribiase, encoded by k141_336_154 or k141_350_109.
Subsystem: Laminarine Metabolism

- ATP + (R)-3-Hydroxybutanoate + 2 L-Lysine + 2 Nicotinamide adenine dinucleotide phosphate + 3.5 O2 + Octanoyl-CoA (n-C8:0CoA) + Salicylate + L-Serine → ADP + Carboxymycobactin T (R=8 carbon, final carbon is carboxyl group) + CO2 + Coenzyme A + 5 H2O + 2 H+ + 2 Nicotinamide adenine dinucleotide phosphate - reduced + Phosphate in the cytosol. MCBTS3, encoded by k141_1147_82 and k141_656_35.
Subsystem: Membrane Metabolism

- H+ + Nicotinamide adenine dinucleotide phosphate - reduced + 0.5 O2 → H2O + Nicotinamide adenine dinucleotide phosphate in the cytosol. Mehler reaction (EC 1.6.3.2), encoded by k141_336_52.
Subsystem: Photosynthesis

- 2-C-methyl-D-erythritol 4-phosphate + CTP + H+ → 4-(cytidine 5'-diphospho)-2-C-methyl-D-erythritol + Diphosphate in the cytosol. 2-C-methyl-D-erythritol 4-phosphate cytidylyltransferase, encoded by k141_1162_53.
Subsystem: Cofactor and Prosthetic Group Biosynthesis, Terpenoid backbone biosynthesis

- H2O + 1D-myo-Inositol 1-phosphate → Myo-Inositol + Phosphate in the cytosol. Myo-inositol 1-phosphatase, encoded by k141_1147_120.
- Phosphoenolpyruvate + UDP-N-acetyl-D-glucosamine → Phosphate + UDP-N-acetyl-3-O-(1-carboxyvinyl)-D-glucosamine in the cytosol. UDP-N-acetylglucosamine 1-carboxyvinyltransferase, encoded by k141_1194_18.
Subsystem: Cell Wall/Membrane/Envelope Metabolism

- 2 H+ + 5,10-Methylenetetrahydrofolate + Nicotinamide adenine dinucleotide phosphate - reduced → 5-Methyltetrahydrofolate + Nicotinamide adenine dinucleotide phosphate in the cytosol. 5, 10 methylenetetrahydrofolate reductase NADPH (EC 1.5.1.20), encoded by k141_1194_155.
Subsystem: Cofactor biosynthesis: Folate biosynthesis

- H+ + Ammonia ⇌ Ammonium in the cytosol. Ammomnium proton dissociation, spontaneous (no gene).
Subsystem: Other

- ATP + H2O → ADP + H+ + Phosphate in the cytosol. Nucleoside-triphosphatase (ATP) (EC 3.6.1.15, 3.6.1.3, 3.6.1.5, 3.6.1.8, 3.6.3.1, 3.6.3.10, 3.6.3.11, 3.6.3.12, 3.6.3.14, 3.6.3.15, 3.6.3.16, 3.6.3.17, 3.6.3.18, 3.6.3.19, 3.6.3.2, 3.6.3.20, 3.6.3.21, 3.6.3.22, 3.6.3.23, 3.6.3.24, 3.6.3.25, 3.6.3.26, 3.6.3.27, 3.6.3.28, 3.6.3.29, 3.6.3.3, 3.6.3.30, 3.6.3.31, 3.6.3.32, 3.6.3.33, 3.6.3.34, 3.6.3.35, 3.6.3.36, 3.6.3.37, 3.6.3.38, 3.6.3.39, 3.6.3.4, 3.6.3.40, 3.6.3.41, 3.6.3.42, 3.6.3.43, 3.6.3.44, 3.6.3.46, 3.6.3.47, 3.6.3.48, 3.6.3.49, 3.6.3.5, 3.6.3.50, 3.6.3.51, 3.6.3.52, 3.6.3.53, 3.6.3.54, 3.6.3.6, 3.6.3.7, 3.6.3.8, 3.6.3.9, 3.6.4.1, 3.6.4.10, 3.6.4.11, 3.6.4.12, 3.6.4.13, 3.6.4.2, 3.6.4.3, 3.6.4.4, 3.6.4.5, 3.6.4.6, 3.6.4.7, 3.6.4.8, 3.6.4.9), encoded by k141_1194_196 or k141_534_96.
- ATP + H2O → ADP + H+ + Phosphate in the cytosol. ATP maintenance requirement (EC 3.6.1.15, 3.6.1.3, 3.6.1.5), no gene assigned.
Subsystem: Biomass and maintenance functions

- Dihydrosirohydrochlorin + Nicotinamide adenine dinucleotide phosphate → H+ + Nicotinamide adenine dinucleotide phosphate - reduced + Sirohydrochlorin in the cytosol. PC2DHG, encoded by k141_1001_66.
Subsystem: Porphyrin and chlorophyll metabolism

- H2O + O2 + Phenethylamine → Hydrogen peroxide + Ammonium + Phenylacetaldehyde in the cytosol. Phenethylamine oxidase (EC 1.4.3.21, 1.4.3.22, 1.4.3.4, 1.4.3.6), no gene assigned.
Subsystem: Phenylalanine metabolism

- 47 GDP + Polyphosphate 50 → 47 GTP + Inorganic triphosphate in the cytosol. Polyphosphate utilization  GDP dependent, encoded by k141_894_115.
- 47 ATP + Inorganic triphosphate ⇌ 47 ADP + Polyphosphate 50 in the cytosol. Polyphosphate kinase  PolyP synthesis, encoded by k141_894_115.
Subsystem: Inorganic polyphosphates metabolism

- D-4'-Phosphopantothenate + ATP + L-Cysteine → N-((R)-4-Phosphopantothenoyl)-L-cysteine + AMP + H+ + Diphosphate in the cytosol. 4'-Phosphopantothenate:L-cysteine ligase (EC 6.3.2.5), encoded by k141_712_144.
Subsystem: CoA Biosynthesis

- Alpha-D-Ribose 5-phosphate + Uracil → H2O + Pseudouridine 5 phosphate in the cytosol. Pseudouridylate synthase, encoded by k141_350_50.
Subsystem: Translation

- O2 + Pyridoxine → Hydrogen peroxide + Pyridoxal in the cytosol. Pyridoxine oxidase (EC 1.1.3.12, 1.4.3.5), encoded by k141_628_104.
Subsystem: Vitamin B6 metabolism

- 2 Hydrogen peroxide + Pyridoxamine → 2 H2O + Ammonium + 0.5 O2 + Pyridoxal in the cytosol. Pyridoxal oxidase (EC 1.4.3.5), encoded by k141_628_104.
Subsystem: Pyridoxine Metabolism

- H2O + Raffinose → D-Fructose + Melibiose in the cytosol. Raffinose hydrolyzing enzyme (EC 3.2.1.26), encoded by k141_388_168.
Subsystem: Raffinose Metabolism

- 2 H+ + 2 Superoxide anion → Hydrogen peroxide + O2 in the cytosol. Superoxide dismutase (EC 1.15.1.1), encoded by k141_573_3.
Subsystem: ROS Detoxification

- D-Fructose 6-phosphate + UDPglucose → H+ + Sucrose 6-phosphate + UDP in the cytosol. Sucrose phosphate synthase (EC 2.4.1.14), encoded by k141_668_245.
Subsystem: Glycogen and sucrose metabolism

- Fumarate [extracellular space] + Succinate [cytosol] ⇌ Fumarate [cytosol] + Succinate [extracellular space]. Succinate:fumarate antiporter, encoded by k141_462_51.
Subsystem: FUM transport

- L-Cysteine + 1-deoxy-D-xylulose + L-Tyrosine → 4-Hydroxy-benzyl alcohol + 4-Methyl-5-(2-hydroxyethyl)-thiazole + CO2 + H2O + 2 H+ + Ammonium + Pyruvate in the cytosol. THZSN, encoded by k141_656_28.
Subsystem: Thiamin Biosynthesis

- 2-Oxoglutarate + L-Tryptophan ⇌ L-Glutamate + Indolepyruvate in the cytosol. Tryptophan transaminase (EC 2.6.1.27), encoded by k141_336_89 or k141_70_12.
Subsystem: Tryptophan metabolism

- H2O + UDP-N-acetyl-D-glucosamine ⇌ N-Acetyl-D-mannosamine + H+ + UDP in the cytosol. UDP-N-acetyl-D-glucosamine 2-epimerase (Hydrolysis) (EC 3.2.1.183, 5.1.3.14, 5.1.3.7), encoded by k141_1001_19 or k141_772_69 or k141_914_7.
- UDP-N-acetyl-D-glucosamine ⇌ UDP-N-acetyl-D-galactosamine in the cytosol. UDP-N-acetylglucosamine 4-epimerase (EC 5.1.3.2, 5.1.3.7), encoded by k141_1001_46 or k141_524_36 or k141_914_7.
Subsystem: Aminosugar metabolism